Reactions with no subsystem in Schaalia cardiffensis F0333
Subsystem of 888050.3 (emmamglass/ProbioticsAndWomensHealth), a genome-scale metabolic model of Schaalia cardiffensis F0333. It holds 79 reactions and 72 genes.
The model names genes by KEGG entries, such as rhj:HZY79_12550. These are probably homologs, not this organism's own genes.

reaction | equation | compartment | EC | gene rule | PMID
4-(phosphonooxy)threonine:NAD oxidoreductase | NAD + 4-(Phosphonooxy)-threonine => NADH + CO2 + 3-Amino-2-oxopropyl phosphate | cytosol | 1.1.1.262 | rhj:HZY79_12550 | -
biotin carboxylase | H2CO3 + Holo-[carboxylase] + ATP <=> Carboxybiotin-carboxyl-carrier protein + ADP + Phosphate + H+ | cytosol | 6.3.4.14 | flh:EJ997_08735 | -
(FeFe)-hydrogenase | 2 Reducedferredoxin + 2 H+ <=> 2 Oxidizedferredoxin + H2 | cytosol | 1.12.7.2, 1.12.99.- | thg:TCELL_1277 or cpo:COPRO5265_0933 or bih:BIP78_0246 | -
rxn41598_c | 40 H2O + 40 ATP + N2 + 12 Reduced-ferredoxins <=> 40 ADP + 40 Phosphate + 2 NH3 + 26 H+ + 3 H2 + 12 Oxidized-ferredoxins | cytosol | 1.18.6.2 | - | -
Nitrite:(acceptor) oxidoreductase | Nitrite + 2 Cytochrome c3+ + H2O <=> 2 Cytochrome c2+ + Nitrate + 3 H+ | cytosol | 1.7.99.4 | soo:FBF35_01055 or mtu:Rv1736c or pfre:RM25_2053 or soo:FBF35_01050 | -
Nitric Oxide,Nad(P)H:Oxygen Oxidoreductase | 2 NO + 2 O2 + NADH-P-OR-NOP <=> H+ + 2 Nitrate + NAD(P)+ | cytosol | 1.14.12.17 | - | -
ATP:adenylylsulfate 3'-phosphotransferase | Adenylylselenate + ATP <=> 3'-Phosphoadenylylselenate + ADP + H+ | cytosol | 2.7.1.25 | azz:DEW08_13305 or pmob:HG718_01310 or xau:Xaut_1400 or pcay:FRD00_13355 or nde:NIDE0411 | -
(S)-2-Acetolactate pyruvate-lyase (carboxylating) | 2-Hydroxyethyl-ThPP + Pyruvate <=> (2S)-2-hydroxy-2-methyl-3-oxobutanoate + TPP | cytosol | 2.2.1.6 | soo:FBF35_06850 or soo:FBF35_06855 | -
(S)-2-Aceto-2-hydroxybutanoate pyruvate-lyase (carboxylating) | 2-Oxobutyrate + 2-Hydroxyethyl-ThPP <=> 2-Aceto-2-hydroxybutanoate + TPP | cytosol | 2.2.1.6 | soo:FBF35_06850 or soo:FBF35_06855 | -
2-Acetolactate pyruvate-lyase (carboxylating) | Pyruvate + 2-Hydroxyethyl-ThPP <=> TPP + ALCTT | cytosol | 2.2.1.6 | soo:FBF35_06850 or soo:FBF35_06855 | -
R05617_c | 14 Farnesylfarnesylgeraniol + 37 1-4-Dihydroxy-2-naphthoate <=> 47 2dmmq7 + 27 CO2 + 14 PPi + 135 H+ | cytosol | - | soo:FBF35_01810 | -
Histidinol dehydrogenase | H2O + 2 NAD + L-Histidinol <=> 2 NADH + 3 H+ + L-Histidine | cytosol | 1.1.1.23 | aos:AXE84_09710 | -
Protein biosynthesis | 0.5 L-Alanine + 0.25 L-Arginine + 0.5 L-Asparagine + 0.5 L-Aspartate + 0.05 L-Cysteine + 0.25 L-Glutamine + 0.5 L-Glutamate + 0.5 Glycine + 0.05 L-Histidine + 0.5 L-Isoleucine + 0.5 L-Leucine + 0.5 L-Lysine + 0.25 L-Methionine + 0.5 L-Phenylalanine + 0.25 L-Proline + 0.5 L-Serine + 0.5 L-Threonine + 0.05 L-Tryptophan + 0.25 L-Tyrosine + 0.5 L-Valine + H2O + 20 ATP => Protein biosynthesis + 20 ADP + 20 Phosphate | cytosol | - | - | -
Biomass Reaction | 0.4 Protein biosynthesis + 0.15 RNA transcription + 0.05 DNA replication + 0.05 Lipid + 0.2 Cofactor Pool + 20 H2O + 20 ATP => Biomass + 20 ADP + 20 Phosphate | cytosol | - | - | -
Cyanoglycoside glucohydrolase | Cyanoglycoside + H2O <=> Cyanohydrin + D-Glucose | cytosol | 3.2.1.21 | noa:BKM31_32915 | -
B-Galactosidase | Galactose + D-Glucose => LACT + H2O | cytosol | 3.2.1.108, 3.2.1.23 | alus:STSP2_02529 | -
dTDPglucose 4-epimerase | dTDPglucose <=> dTDP-galactose | cytosol | 5.1.3.2 | bpro:PMF13cell1_05339 or nmz:NMBNZ0533_0083 or mpo:Mpop_0774 or cai:Caci_0994 | -
Dihydrolipoamide Dehydrogenase | NAD + Dihydrolipoamide <=> Lipoamide + NADH + H+ | cytosol | 1.8.1.4 | soo:FBF35_05065 or soo:FBF35_02260 or nao:Y958_07900 | -
3-Methyl-2-Oxobutanoate:Lipoamide Oxidoreductase(Decarboxylating And Acceptor-2-Methylpropanoylating) | H+ + 3-Methyl-2-oxobutanoate + Lipoamide => S-(2-Methylpropionyl)-dihydrolipoamide + CO2 | cytosol | 1.2.4.4 | amy:ADJ76_05905 | -
2-oxoisovalerate dehydrogenase, putative / 3-methyl-2-oxobutanoate dehydrogenase, putative / branched-chain alpha-keto acid dehydrogenase E1 alpha subunit, putative | 2-Oxo-3-methylvalerate + H+ + Lipoamide <=> S-(2-Methylbutanoyl)-dihydrolipoamide + CO2 | cytosol | 1.2.4.4 | amy:ADJ76_05905 | -
PYRUVATEDECARB-RXN | Pyruvate + H+ + Lipoamide => CO2 + S-Acetyldihydrolipoamide | cytosol | 1.2.4.1 | soo:FBF35_04795 | -
Udp-N-Acetyl-D-Galactosamine:D-Glucuronyl-N-Acetyl-1,3-Beta-D-Galactosaminylproteoglycan Beta-1,4-N-Acetylgalactosaminyltransferase | D-Glucuronyl-N-acetyl-1,3-beta-D-galactosaminylproteoglycan + UDP-N-acetyl-D-galactosamine <=> N-Acetyl-beta-D-galactosaminyl-1,4-beta-D-glucuronyl-N-acetyl-1,3- beta-D-galactosaminylproteoglycan + UDP | cytosol | 2.4.1.175 | this:HZT40_01820 or this:HZT40_01845 or ag:BAC00523 | -
Alpha-D-Glucuronate:N-Acetyl-Beta-D-Galactosaminyl-(1->4)-Beta-D-Glucuronosyl-Proteoglycan 3-Beta-Glucuronosyltransferase | N-Acetyl-beta-D-galactosaminyl-(1->4)-beta-D- glucuronosylproteoglycan + UDPglucuronate <=> beta-D-Glucuronosyl-(1->3)-N-acetyl-beta-D-galactosaminyl-(1->4)- beta-D-glucuronosylproteoglycan + UDP | cytosol | 2.4.1.226 | this:HZT40_01820 or this:HZT40_01845 or ag:BAC00523 | -
tRNA-guanine:queuine tRNA-ribosyltransferase | Base Q + tRNA guanine <=> tRNA queuine + Guanine | cytosol | 2.4.2.29 | soo:FBF35_05015 | -
3'(2'),5'-BISPHOSPHATE-NUCLEOTIDASE-RXN | H2O + Adenosine 3-5-bisphosphate => Phosphate + AMP | cytosol | 3.1.3.7 | dal:Dalk_2742 or kst:KSMBR1_2007 or soo:FBF35_02760 or thef:E1B22_09015 | -
2-dehydro-L-idonate:NADP+ 5-oxidoreductase | 2-Dehydro-D-galactonate + NADP <=> 2,5-diketo-D-gluconate + NADPH + H+ | cytosol | 1.1.1.274 | amy:ADJ76_08755 | -
NADH:(quinone-acceptor) oxidoreductase | Vitamin K + NADH + H+ <=> Reduced Vitamin K + NAD | cytosol | 1.6.5.2 | pact:CA264_10595 or dat:HRM2_16600 | -
O3-Acetyl-L-serine acetate-lyase (adding hydrogen sulfide) | H2S2O3 + O-Acetyl-L-serine + trdrd <=> Sulfite + Acetate + H+ + L-Cysteine + trdox | cytosol | 2.5.1.47, 2.5.1.49 | soo:FBF35_04350 or soo:FBF35_01540 | -
Pled | 2 GTP <=> cdiGMP + 2 PPi + 2 H+ | cytosol | 2.7.7.65 | ecog:FIV45_08635 or rga:RGR602_CH01499 or mbu:Mbur_1899 or din:Selin_2550 or cbot:ATE48_17810 or fer:FNB15_15710 or hax:BALOs_2501 or pcay:FRD00_28285 | -
UDP-glucuronate:D-Man-alpha-(1->3)-D-Glc-beta-(1->4)-D-Glc-alpha-1-diphospho-ditrans,octacis-undecaprenol beta-1,2-glucuronyltransferase | D-Man-alpha-(1->3)-D-Glc-beta-(1->4)-D-Glc-alpha-1-diphospho-ditrans,octacis-undecaprenol + UDPglucuronate <=> D-GlcA-beta-(1->2)-D-Man-alpha-(1->3)-D-Glc-beta-(1->4)-D-Glc-alpha-1-diphospho-ditrans,octacis-undecaprenol + UDP | cytosol | 2.4.1.264 | aace:A0U92_11530 | -
[enzyme]-S-sulfanylcysteine:tRNA-uridine sulfurtransferase(ATP-hydrolysing) | tRNA uridine + C15812 + ATP <=> tRNA containing s2U + C15811 + PPi + AMP | cytosol | 2.8.1.4 | amy:ADJ76_04080 | -
Atp:L-Selenomethione S-Adenosyltransferase | H2O + ATP + Selenomethionine <=> Se-Adenosylselenomethionine + Phosphate + PPi + H+ | cytosol | 2.5.1.6 | soo:FBF35_05280 | -
Alpha-Amylase, Amy3, Putative / 1,4-Alpha-D-Glucan Glucanohydrolase, Putative | Starch <=> Dextrin | cytosol | 3.2.1.1 | aos:AXE84_01530 | -
Purine-Nucleoside:Phosphate Ribosyltransferase | Purine + Ribose 1-phosphate => Nebularine + Phosphate | cytosol | 2.4.2.1 | air:NCTC12972_01242 | -
N-Acetylmuramoyl-Ala amidohydrolase | N-Acetylmuramoyl-Ala + H2O <=> N-Acetyl-D-muramoate + L-Alanine | cytosol | 3.5.1.28 | micg:GJV80_20440 or sala:ESZ53_09815 or emt:CPZ25_009740 or bmyc:DJ92_603 | -
Protein N6 Octanoyl Lysine Sulfur Sulfurtransferase | 2 S + S-Adenosyl-L-methionine + Protein N6-(octanoyl)lysine <=> 5'-Deoxyadenosine + L-Methionine + H+ + Protein N6-(lipoyl)lysine | cytosol | - | soo:FBF35_04820 | -
Fructokinase | ATP + D-Fructose <=> ADP + H+ + D-fructose-6-phosphate | cytosol | 2.7.1.1, 2.7.1.4 | amy:ADJ76_01110 | -
CTP:tRNA cytidylyltransferase | tRNA with a 3' cytidine + CTP <=> tRNA with a 3' CC + PPi + H+ | cytosol | 2.7.7.72 | brm:Bmur_1023 | -
ATP:tRNA adenylyltransferase | tRNA with a 3' CC + ATP <=> tRNA with a 3' CCA end + PPi + H+ | cytosol | 2.7.7.72 | brm:Bmur_1023 | -
Monocarboxylic acid amide amidohydrolase | Monocarboxylic acid amide + H2O <=> NH3 + Carboxylic acid | cytosol | 3.5.1.4 | lagg:B0E33_10030 | -
Acylphosphatase | H2O + 1,3-Bisphospho-D-glycerate => Phosphate + H+ + 3-Phosphoglycerate | cytosol | 3.6.1.7 | actp:B6G06_06550 | -
Geranylgeranyl Reductase | Geranylgeranyl diphosphate + NADPH + 5 H+ <=> NADP + Phytyl diphosphate | cytosol | - | beb:AEM42_07610 | -
Aconitate Hydratase, Glyoxysome | Citrate <=> Isocitrate | cytosol | 4.2.1.3 | lxl:KDY119_01964 | -
Os03g0599800 protein | UDP-L-arabinofuranose <=> UDP-L-arabinose | cytosol | 5.4.99.30 | soo:FBF35_04500 | -
ATP:N-acetyl-D-glucosamine 1-phosphotransferase | ATP + N-Acetyl-beta-D-glucosamine <=> 2-acetamido-2-deoxy-1-O-phosphonato-alpha-D-glucopyranose + ADP + H+ | cytosol | 2.7.1.162 | mro:MROS_1678 | -
Glucose 6-Phosphate Dehydrogenase (G6P-A) | NADP + 6-O-phosphonato-alpha-D-glucopyranose <=> NADPH + H+ + 6-phospho-D-glucono-1-5-lactone | cytosol | 1.1.1.49 | soo:FBF35_05470 | -
(3R)-3-hydroxyacyl-CoA hydro-lyase | (R)-3-Hydroxyacyl-CoA <=> H2O + trans-2-Enoyl-CoA | cytosol | 4.2.1.119 | pcay:FRD00_09620 | -
deoxycholoyl-CoA hydrolase | Deoxycholoyl-CoA + H2O => Deoxycholate + CoA + H+ | cytosol | 3.1.2.26 | ag:AAC45415 | -
methylamine:oxygen oxidoreductase (deaminating) (copper-containing) | Methanamine + H2O + O2 => NH3 + H2O2 + Formaldehyde | cytosol | 1.4.3.21 | agy:ATC03_00980 | -
palmitoyl-UDP-glucosyltransferase (monoglucosyl) | 1,2-Diacyl-sn-glycerol dihexadecanoyl + UDP-glucose <=> UDP + Monoglucosyl-1,2 dipalmitoylglycerol | cytosol | - | - | -
Lipid composition | 0.005 Phosphatidylglycerophosphate ditetradecanoyl + 0.005 Phosphatidylglycerophosphate dihexadecanoyl + 0.005 Phosphatidylglycerol dioctadecanoyl + 0.005 Diglucosyl-1,2 dipalmitoylglycerol + 0.005 Diglucosyl-1,2 dimyristoylglycerol + 0.005 Monoglucosyl-1,2 dipalmitoylglycerol + 0.005 Monoglucosyl-1,2 dimyristoylglycerol => Lipid | cytosol | - | - | -
palmitoyl-UDP-glucosyltransferase (diglucosyl) | UDP-glucose + Monoglucosyl-1,2 dipalmitoylglycerol <=> UDP + Diglucosyl-1,2 dipalmitoylglycerol | cytosol | - | - | -
Sodium Pump | 2 K+ [extracellular] + 3 Na+ [extracellular] + H2O [extracellular] + ATP [cytosol] <=> 2 K+ [cytosol] + 3 Na+ [cytosol] + ADP [cytosol] + Phosphate [cytosol] + H+ [cytosol] | several | 3.6.3.9, 7.2.2.l | - | -
protoporphyrinogen oxidase (anaerobic) | 3 Fumarate + ProtoporphyrinogenIX <=> 3 Succinate + Protoporphyrin | cytosol | 1.3.3.4 | - | -
Protoporphyrinogen oxidase | 3 O2 + 6 H+ + ProtoporphyrinogenIX <=> 6 H2O + Protoporphyrin | cytosol | 1.3.3.4 | - | -
Fatty acid oxidation (tetradecanoate) | 6 NADH + PPi + AMP + 7 Acetyl-CoA + 7 H+ + 6 FADH2 => Myristic acid + 6 H2O + ATP + 6 NAD + 7 CoA + 6 FAD | cytosol | - | - | -
Lysophospholipase L2 (2-acylglycerophosphotidate, n-C14:0) | 2-tetradecanoyl-sn-glycerol 3-phosphate + H2O <=> 2 H+ + Glycerol-3-phosphate + Myristic acid | cytosol | 3.1.1.5 | - | -
Phosphatidylglycerol synthase (n-C16:0) | Glycerol-3-phosphate + CDP-1,2-dihexadecanoylglycerol <=> CMP + Phosphatidylglycerophosphate dihexadecanoyl | cytosol | 2.7.8.5 | - | -
Lysophospholipase L1 (2-acylglycerophosphotidate, n-C16:0) (periplasm) | H2O + 1-hexadecanoyl-sn-glycerol 3-phosphate <=> 2 H+ + Glycerol-3-phosphate + Palmitate | cytosol | 3.1.1.5 | - | -
Lysophospholipase L1 (2-acylglycerophosphotidate, n-C18:0) (periplasm) | H2O + 1-octadecanoyl-sn-glycerol 3-phosphate <=> H+ + Glycerol-3-phosphate + ocdca | cytosol | 3.1.1.5 | - | -
Phosphatidylglycerol synthase (n-C14:0) | Glycerol-3-phosphate + CDP-1,2-ditetradecanoylglycerol <=> CMP + Phosphatidylglycerophosphate ditetradecanoyl | cytosol | 2.7.8.5 | - | -
Phospholipase A2 (phosphatidate, n-C18:0) (periplasm) | 1,2-dioctadecanoyl-sn-glycerol 3-phosphate + H2O <=> ocdca + 1-octadecanoyl-sn-glycerol 3-phosphate + 2 H+ | cytosol | 3.1.1.4 | - | -
Phospholipase A1 (phosphatidate, n-C14:0) (periplasm) | H2O + 1,2-ditetradecanoyl-sn-glycerol 3-phosphate <=> H+ + Myristic acid + 2-tetradecanoyl-sn-glycerol 3-phosphate | cytosol | 3.1.1.32 | - | -
myristoyl-UDP-glucosyltransferase (monoglucosyl) | 1,2-Diacyl-sn-glycerol ditetradecanoyl + UDP-glucose <=> UDP + Monoglucosyl-1,2 dimyristoylglycerol | cytosol | - | - | -
myristoyl-UDP-glucosyltransferase (diglucosyl) | UDP-glucose + Monoglucosyl-1,2 dimyristoylglycerol <=> UDP + Diglucosyl-1,2 dimyristoylglycerol | cytosol | - | - | -
CDP-Diacylglycerol pyrophostatase (n-C16:0) | CDP-1,2-dihexadecanoylglycerol + H2O <=> 1,2-dihexadecanoyl-sn-glycerol 3-phosphate + CMP + H+ | cytosol | 3.6.1.26 | - | -
palmitoyl-1-acylglycerol-3-phosphate O-acyltransferase | 1-hexadecanoyl-sn-glycerol 3-phosphate + Palmitoyl-CoA <=> CoA + 1,2-dihexadecanoyl-sn-glycerol 3-phosphate | cytosol | 2.3.1.51 | - | -
diacylglycerol kinase (n-C16:0) | ATP + 1,2-Diacyl-sn-glycerol dihexadecanoyl <=> ADP + 1,2-dihexadecanoyl-sn-glycerol 3-phosphate | cytosol | 2.7.1.107 | - | -
RXN-10033 | NH3 + H+ + 5-Dehydroquinate => 4 H2O + ABEE | cytosol | - | - | -
Cofactor Pool | 0.005 BIOT + 0.005 PAN + 0.005 Pyridoxol + 0.005 Folate + 0.005 Nicotinamide + 0.005 ABEE + 0.005 Riboflavin + 0.005 Thiamin + 0.005 Co2+ + 0.005 Mn2+ + 0.005 Mg + 0.005 Na+ + 0.005 Ca2+ + 0.005 Fe2+ + 0.005 K+ + 0.005 Cl- + 0.005 Acetyl-CoA + 0.0005 CoA + 0.0005 FAD + 0.005 NAD + 0.005 NADH + 0.005 NADP + 0.005 NADPH + 0.005 ATP + 0.005 ADP + 0.5 Phosphate + 0.005 PPi + 0.005 GTP + 0.005 GDP => Cofactor Pool | cytosol | - | - | -
diacylglycerol kinase (n-C14:0) | ATP + 1,2-Diacyl-sn-glycerol ditetradecanoyl <=> ADP + 1,2-ditetradecanoyl-sn-glycerol 3-phosphate | cytosol | 2.7.1.107 | - | -
CDP-diacylglycerol synthetase (n-C14:0) | 1,2-ditetradecanoyl-sn-glycerol 3-phosphate + CTP <=> CDP-1,2-ditetradecanoylglycerol + PPi + H+ | cytosol | 2.7.7.41 | - | -
Fatty acid oxidation (n-C16:0) | 7 NADH + PPi + AMP + 8 Acetyl-CoA + 8 H+ + 7 FADH2 => 7 H2O + ATP + 7 NAD + 8 CoA + 7 FAD + Palmitate | cytosol | - | - | -
Fatty acid oxidation (octadecanoate) | 8 NADH + PPi + AMP + 9 Acetyl-CoA + 9 H+ + 8 FADH2 => 8 H2O + ATP + 8 NAD + 9 CoA + 8 FAD + ocdca | cytosol | - | - | -
DNA replication | dATP + 0.5 dCTP + TTP + 0.5 dGTP + 4 ATP + H2O => DNA replication + 4 ADP + 4 Phosphate + PPi | cytosol | - | - | -
RNA transcription | 0.5 CTP + 0.5 UTP + 2 ATP + 0.5 GTP + H2O => RNA transcription + 2 ADP + 2 Phosphate + PPi | cytosol | - | - | -
Hydrogen selenide:NADP+ oxidoreductase | 3 H2O + 3 NADPH + Selenide <=> 3 NADP + 10 H+ + Selenite | cytosol | 1.8.1.2 | - | -
cardiolipin hydrolase (periplasm, n-C18:0) | cardiolipin tetraoctadecanoyl + H2O <=> 1,2-dioctadecanoyl-sn-glycerol 3-phosphate + Phosphatidylglycerol dioctadecanoyl | cytosol | - | - | -
cardiolipin synthase (periplasmic, n-C18:0) | 2 Phosphatidylglycerol dioctadecanoyl <=> Glycerol + cardiolipin tetraoctadecanoyl | cytosol | - | - | -